2702.462 (emmamglass/bacterialvaginosis_interactions): Pyrimidine metabolism
Organism: Gardnerella vaginalis
34 reactions and 34 genes.
The model file names no subsystems; reactions are grouped by the subsystem or pathway that their identifiers have in BiGG, VMH, KEGG or MetaCyc, so a group may be only a fragment of its pathway.
Gene identifiers with a prefix, such as gva:HMPREF0424_0925, appear to be sequence matches in KEGG and can belong to other species.

- Orotidylic acid + H+ -> CO2 + UMP in the cytosol. ODCase (EC 4.1.1.23), encoded by gva:HMPREF0424_0925 or gva:HMPREF0424_0916.
- ATP + H+ + UMP <-> ADP + UDP in the cytosol. Ump Kinase (EC 2.7.4.14, 2.7.4.22, 2.7.4.4), encoded by gvg:HMPREF0421_20809 or ske:Sked_19860.
- H2O + UMP -> Phosphate + Uridine in the cytosol. Rxnqt-4150 (EC 3.1.3.5), encoded by bana:BARAN1_0251.
- Uridine + Phosphate <-> Uracil + Ribose 1-phosphate in the cytosol. Uridine:Phosphate Alpha-D-Ribosyltransferase (EC 2.4.2.2, 2.4.2.3), encoded by atm:ANT_25940.
- Deoxyuridine + Phosphate <-> Uracil + deoxyribose-1-phosphate in the cytosol. deoxyuridine:orthophosphate 2-deoxy-D-ribosyltransferase (EC 2.4.2.1, 2.4.2.23, 2.4.2.3), encoded by atm:ANT_25940.
- Uracil + PRPP -> PPi + H+ + UMP in the cytosol. UMP diphosphorylase (EC 2.4.2.9), encoded by gvg:HMPREF0421_20089.
- Uridine + dUTP <-> H+ + UMP + dUDP in the cytosol. dUTP:uridine 5'-phosphotransferase (EC 2.7.1.48), no gene assigned.
- Uridine + TTP <-> H+ + UMP + dTDP in the cytosol. dTTP:uridine 5'-phosphotransferase (EC 2.7.1.48), no gene assigned.
- ATP + H+ + dTMP <-> dTDP + ADP in the cytosol. Thymidylate Kinase (EC 2.7.4.12, 2.7.4.13, 2.7.4.9), encoded by gva:HMPREF0424_1272.
- UDP + trdrd <-> dUDP + trdox + H2O in the cytosol. 2'-Deoxyuridine 5'-diphosphate:oxidized-thioredoxin (EC 1.17.4.1), encoded by gvg:HMPREF0421_21332 or gva:HMPREF0424_0176 or kcr:Kcr_0134.
- ATP + H+ + dUMP <-> ADP + dUDP in the cytosol. ATP:dUMP phosphotransferase (EC 2.7.4.4, 2.7.4.9), encoded by gva:HMPREF0424_1272.
- CDP + trdrd <-> dCDP + H2O + trdox in the cytosol. 2'-Deoxycytidine diphosphate:oxidized-thioredoxin 2'-oxidoreductase (EC 1.17.4.1), encoded by gvg:HMPREF0421_21332 or gva:HMPREF0424_0176 or kcr:Kcr_0134.
- dCMP + ATP + H+ <-> ADP + dCDP in the cytosol. Cytidylate Kinase (EC 2.7.4.14, 2.7.4.25), encoded by ske:Sked_19860.
- NADPH + H+ + trdox <-> NADP + trdrd in the cytosol. Thioredoxin Reductase (Nadph) (EC 1.6.4.5, 1.8.1.9), encoded by fll:EI427_00450 or paek:D3873_09615 or gva:HMPREF0424_0054 or mter:4434518_02166.
- H2CO3 + H2O + 2 ATP + L-Glutamine -> Carbamoylphosphate + 2 ADP + Phosphate + L-Glutamate + 2 H+ in the cytosol. CARBPSYN-RXN (EC 6.3.5.5), encoded by gva:HMPREF0424_0918 or haxi:HAALTHF_04080n or gva:HMPREF0424_0917.
- L-Aspartate + Carbamoylphosphate -> Phosphate + H+ + N-Carbamoyl-L-aspartate in the cytosol. ASPCARBTRANS-RXN (EC 2.1.3.2), encoded by gva:HMPREF0424_0927.
- N-Carbamoyl-L-aspartate + H+ <-> H2O + S-Dihydroorotate in the cytosol. Dihydroorotase (EC 3.5.2.3), encoded by gva:HMPREF0424_0926.
- S-Dihydroorotate + Chinone <-> Orotate + Quinol in the cytosol. (S)-dihydroorotate:quinone oxidoreductase (EC 1.3.5.2), encoded by gva:HMPREF0424_0305.
- NAD + S-Dihydroorotate <-> NADH + H+ + Orotate in the cytosol. (S)-Dihydroorotate:Nad+ Oxidoreductase (EC 1.3.1.14, 1.3.3.2), encoded by tsu:Tresu_2513 or gva:HMPREF0424_0923.
- PPi + H+ + Orotidylic acid <-> PRPP + Orotate in the cytosol. OPRT (EC 2.4.2.10), encoded by gva:HMPREF0424_0921.
- Pseudouridine + ATP <-> Pseudouridine 5'-phosphate + ADP + H+ in the cytosol. ATP:pseudouridine 5'-phosphotransferase (EC 2.7.1.83), encoded by gva:HMPREF0424_0317.
- H2O + CMP <-> Cytosine + alpha-D-Ribose 5-phosphate in the cytosol. Cytidine-5'-Monophosphate Phosphoribohydrolase (EC 3.2.2.10), encoded by prag:EKN56_03970.
- dCTP + H2O + H+ <-> NH3 + dUTP in the cytosol. Dctp Deaminase (EC 3.5.4.13), encoded by gva:HMPREF0424_1348.
- dUTP + H2O -> dUMP + PPi + 2 H+ in the cytosol. Dutp Pyrophosphatase (EC 3.6.1.19, 3.6.1.23), encoded by hadh:FRZ61_49710 or gva:HMPREF0424_0703 or gva:HMPREF0424_0340 or cst:CLOST_0588.
- 5-10-Methylenetetrahydrofolate + dUMP -> dTMP + Dihydrofolate in the cytosol. 5,10-Methylenetetrahydrofolate:dUMP C-methyltransferase (EC 2.1.1.45), encoded by gva:HMPREF0424_0404.
- H2O + dTMP -> Thymidine + Phosphate in the cytosol. 5'-nucleotidase (dTMP) (EC 3.1.3.35, 3.1.3.5), encoded by bana:BARAN1_0251.
- H2O + dUMP -> Phosphate + Deoxyuridine in the cytosol. 5'-Nucleotidase (Dump) (EC 3.1.3.5), encoded by bana:BARAN1_0251.
- UppppU + H2O -> UTP + H+ + UMP in the cytosol. P1,P4-Bis(5'-Uridyl)-Tetraphosphate Uridylohydrolase (EC 3.6.1.17), encoded by pas:Pars_2202.
- H2O + CTP + H+ <-> NH3 + UTP in the cytosol. CTP aminohydrolase (EC 3.5.4.13), encoded by gva:HMPREF0424_1348.
- H2O + ATP + L-Glutamine + UTP -> ADP + Phosphate + L-Glutamate + CTP + 2 H+ in the cytosol. CTP synthase (EC 6.3.4.2), encoded by gva:HMPREF0424_0382.
- ATP + NH3 + UTP -> ADP + Phosphate + CTP + 2 H+ in the cytosol. Utp:Ammonia Ligase (Adp-Forming) (EC 6.3.4.2), encoded by gva:HMPREF0424_0382.
- ATP + CMP + H+ <-> ADP + CDP in the cytosol. Cytidylate Kinase (EC 2.7.4.14, 2.7.4.25), encoded by ske:Sked_19860.
- H2O + dCMP -> Deoxycytidine + Phosphate in the cytosol. 5'-Nucleotidase (Dcmp) (EC 3.1.3.-, 3.1.3.5), encoded by bana:BARAN1_0251.
- H2O + CMP -> Cytidine + Phosphate in the cytosol. Cytidine-5'-Monophosphate Phosphohydrolase (EC 3.1.3.5, 3.1.3.91), encoded by bana:BARAN1_0251.